Fatty acid biosynthesis in Butyribacter intestini
Subsystem of 1703332.0 (lanl/friendlyNets), a genome-scale metabolic model of Butyribacter intestini. It holds 24 reactions and 13 genes.
The model file names no subsystems; reactions are grouped by the subsystem or pathway that their identifiers have in BiGG, VMH, KEGG or MetaCyc, so a group may be only a fragment of its pathway.

1. (3R)-3-Hydroxybutanoyl-[acyl-carrier-protein] hydro-lyase (rxn05334_c0), EC 2.3.1.85, 2.3.1.86, 4.2.1.58
   (R)-3-Hydroxyoctanoyl-[acyl-carrier protein] ⇌ (2E)-Octenoyl-[acp] + H2O  (cytosol)
   Genes: WP_022015166.1

2. (3R)-3-Hydroxybutanoyl-[acyl-carrier-protein] hydro-lyase (rxn05329_c0), EC 4.2.1.58
   (R)-3-Hydroxybutanoyl-[acyl-carrier protein] ⇌ But-2-enoyl-[acyl-carrier protein] + H2O  (cytosol)
   Genes: WP_022015166.1

3. (3R)-3-Hydroxypalmitoyl-[acyl-carrier-protein] hydro-lyase (rxn05335_c0), EC 2.3.1.85, 2.3.1.86, 4.2.1.59
   HMA ⇌ (2E)-Tetradecenoyl-[acp] + H2O  (cytosol)
   Genes: WP_022015166.1

4. (3R)-3-Hydroxypalmitoyl-[acyl-carrier-protein]:NADP+ oxidoreductase (rxn05336_c0), EC 1.1.1.100, 2.3.1.85, 2.3.1.86
   R-3-hydroxypalmitoyl-acyl-carrierprotein- + NADP ⇌ 3-oxohexadecanoyl-acp + NADPH  (cytosol)
   Genes: WP_055945774.1

5. (3R)-3-Hydroxydodecanoyl-[acyl-carrier-protein]:NADP+ oxidoreductase (rxn05340_c0), EC 1.1.1.100, 2.3.1.85, 2.3.1.86
   D-3-Hydroxydodecanoyl-[acp] + NADP ⇌ NADPH + 3-oxododecanoyl-acp  (cytosol)
   Genes: WP_055945774.1

6. (3R)-3-Hydroxydecanoyl-[acyl-carrier-protein]:NADP+ oxidoreductase (rxn05338_c0), EC 1.1.1.100, 2.3.1.85, 2.3.1.86
   (R)-3-Hydroxydecanoyl-[acyl-carrier protein] + NADP ⇌ 3-oxodecanoyl-acp + NADPH + H+  (cytosol)
   Genes: WP_055945774.1

7. (3R)-3-Hydroxyhexanoyl-[acyl-carrier-protein]:NADP+ oxidoreductase (rxn05337_c0), EC 1.1.1.100, 2.3.1.85, 2.3.1.86
   D-3-Hydroxyhexanoyl-[acp] + NADP ⇌ NADPH + 3-Oxohexanoyl-[acp]  (cytosol)
   Genes: WP_055945774.1

8. (3R)-3-Hydroxybutanoyl-[acyl-carrier-protein] hydro-lyase (rxn05330_c0), EC 2.3.1.85, 2.3.1.86, 4.2.1.58
   D-3-Hydroxyhexanoyl-[acp] ⇌ (2E)-Hexenoyl-[acp] + H2O  (cytosol)
   Genes: WP_022015166.1

9. (3R)-3-Hydroxybutanoyl-[acyl-carrier protein]:NADP+ oxidoreductase (rxn05339_c0), EC 1.1.1.100, 2.3.1.85, 2.3.1.86
   NADP + (R)-3-Hydroxybutanoyl-[acyl-carrier protein] ⇌ NADPH + Acetoacetyl-ACP  (cytosol)
   Genes: WP_055945774.1

10. Palmitate:CoA ligase (AMP-forming) (rxn00947_c0), EC 6.2.1.3
   ATP + CoA + Palmitate → Palmitoyl-CoA + PPi + AMP + H+  (cytosol)
   Genes: WP_270467253.1 or WP_270393940.1

11. (3R)-3-Hydroxytetradecanoyl-[acyl-carrier-protein]:NADP+ oxidoreductase (rxn05342_c0), EC 1.1.1.100, 2.3.1.85, 2.3.1.86
   NADP + HMA ⇌ NADPH + 3-oxotetradecanoyl-acp  (cytosol)
   Genes: WP_055945774.1

12. (3R)-3-Hydroxybutanoyl-[acyl-carrier-protein] hydro-lyase (rxn05331_c0), EC 2.3.1.85, 2.3.1.86, 4.2.1.58
   D-3-Hydroxydodecanoyl-[acp] ⇌ (2E)-Dodecenoyl-[acp] + H2O  (cytosol)
   Genes: WP_022015166.1

13. Acetyl-CoA:carbon-dioxide ligase (ADP-forming) (rxn00533_c0), EC 6.4.1.2
   ATP + Acetyl-CoA + H2CO3 → ADP + Phosphate + H+ + Malonyl-CoA  (cytosol)
   Genes: WP_055946207.1 or WP_022014794.1 or WP_022014794.1 or WP_055945780.1 or WP_022014796.1

14. Malonyl-CoA:[acyl-carrier-protein] S-malonyltransferase (rxn05465_c0), EC 2.3.1.39, 2.3.1.85, 2.3.1.86
   H+ + Malonyl-CoA + ACP ⇌ CoA + Malonyl-acyl-carrierprotein-  (cytosol)
   Genes: WP_022015161.1 or WP_022014594.1 or WP_055945772.1

15. butyryl-[acyl-carrier protein]:malonyl-[acyl-carrier-protein] C-acyltransferase (decarboxylating) (rxn05346_c0), EC 2.3.1.179, 2.3.1.180, 2.3.1.41
   Butyryl-ACP + Malonyl-acyl-carrierprotein- → 3-Oxohexanoyl-[acp] + CO2 + ACP  (cytosol)
   Genes: WP_055945775.1

16. acetyl-CoA:[acyl-carrier-protein] S-acetyltransferase (rxn05349_c0), EC 2.3.1.179, 2.3.1.180, 2.3.1.38
   Acetyl-CoA + ACP ⇌ CoA + Acetyl-ACP  (cytosol)
   Genes: WP_022015161.1 or WP_022014594.1

17. Acyl-[acyl-carrier-protein]:malonyl-[acyl-carrier-protein] C-acyltransferase (decarboxylating) (rxn05347_c0), EC 2.3.1.179, 2.3.1.180, 2.3.1.41
   Acetyl-ACP + Malonyl-acyl-carrierprotein- → CO2 + Acetoacetyl-ACP + ACP  (cytosol)
   Genes: WP_055945775.1

18. hexanoyl-[acyl-carrier protein]:malonyl-[acyl-carrier-protein] C-acyltransferase (decarboxylating) (rxn05350_c0), EC 2.3.1.179, 2.3.1.180, 2.3.1.41
   Hexanoyl-ACP + H+ + Malonyl-acyl-carrierprotein- → 3-oxooctanoyl-acp + CO2 + ACP  (cytosol)
   Genes: WP_055945775.1

19. (3R)-3-Hydroxyoctanoyl-[acyl-carrier-protein]:NADP+ oxidoreductase (rxn05341_c0), EC 1.1.1.100, 2.3.1.85, 2.3.1.86
   NADP + (R)-3-Hydroxyoctanoyl-[acyl-carrier protein] ⇌ NADPH + H+ + 3-oxooctanoyl-acp  (cytosol)
   Genes: WP_055945774.1

20. FabH (rxn08766_c0), EC 2.3.1.180
   Acetyl-CoA + Malonyl-acyl-carrierprotein- → Acetoacetyl-ACP + CoA + CO2  (cytosol)
   Genes: WP_055945769.1

21. Decanoyl-[acyl-carrier protein]:malonyl-[acyl-carrier-protein] C-acyltransferase (decarboxylating) (rxn05348_c0), EC 2.3.1.179, 2.3.1.180, 2.3.1.41
   Decanoyl-ACP + Malonyl-acyl-carrierprotein- → 3-oxododecanoyl-acp + CO2 + ACP  (cytosol)
   Genes: WP_055945775.1

22. dodecanoyl-[acyl-carrier-protein]:malonyl-[acyl-carrier-protein] C-acyltransferase (decarboxylating) (rxn05345_c0), EC 2.3.1.179, 2.3.1.180, 2.3.1.41
   Dodecanoyl-ACP + Malonyl-acyl-carrierprotein- → 3-oxotetradecanoyl-acp + CO2 + ACP  (cytosol)
   Genes: WP_055945775.1

23. Tetradecanoyl-[acyl-carrier protein]:malonyl-[acyl-carrier-protein] C-acyltransferase (decarboxylating) (rxn05344_c0), EC 2.3.1.179, 2.3.1.180, 2.3.1.41
   Myristoyl-ACP + Malonyl-acyl-carrierprotein- → CO2 + 3-oxohexadecanoyl-acp + ACP  (cytosol)
   Genes: WP_055945775.1

24. Octanoyl-[acyl-carrier protein]:malonyl-[acyl-carrier-protein] C-acyltransferase (decarboxylating) (rxn05343_c0), EC 2.3.1.179, 2.3.1.180, 2.3.1.41
   Octanoyl-ACP + Malonyl-acyl-carrierprotein- → CO2 + 3-oxodecanoyl-acp + ACP  (cytosol)
   Genes: WP_055945775.1